One subsystem of model (cdalldorf/coralme), a genome-scale metabolic model of Pseudomonas aeruginosa PAO1: 3 reactions and 5 genes.
The model file names no subsystems; reactions are grouped by the subsystem or pathway that their identifiers have in BiGG, VMH, KEGG or MetaCyc, so a group may be only a fragment of its pathway.

- 2-Dehydro-D-gluconate + ATP + 2 H+ → 6-Phospho-2-dehydro-D-gluconate + ADP in the cytosol. Dehydrogluconokinase (EC 2.7.1.13, 2.7.1.45), encoded by PA2261.
- 6-Phospho-2-dehydro-D-gluconate + Nicotinamide adenine dinucleotide phosphate - reduced ⇌ 6-Phospho-D-gluconate + 2 H+ + Nicotinamide adenine dinucleotide phosphate in the cytosol. Phosphogluconate 2 dehydrogenase (EC 1.1.1.43), encoded by PA2263.
- Flavin adenine dinucleotide oxidized [cytosol] + D-Gluconate [periplasm] ⇌ 2-Dehydro-D-gluconate [periplasm] + Flavin adenine dinucleotide reduced [cytosol]. GADktpp (EC 1.1.99.3), encoded by PA2264 and PA2265 and PA2266.

Genes: PA2261, PA2263, PA2264, PA2265, PA2266

Subsystem: Glycolysis